Glycerophospholipid metabolism in an organism or community that the file does not name
Subsystem of SRR9274680.asm1 (Gibbons-Lab/2021_microbiome_course_data), a genome-scale metabolic model of an organism or community that the file does not name. It holds 94 reactions and 9 genes.
The model file names no subsystems; reactions are grouped by the subsystem or pathway that their identifiers have in BiGG, VMH, KEGG or MetaCyc, so a group may be only a fragment of its pathway.

1. 2-acyl-glycerophospho-ethanolamine acyltransferase (n-C14:0) (2AGPEAT140)
   2-Acyl-sn-glycero-3-phosphoethanolamine (n-C14:0) + ATP + Tetradecanoate (n-C14:0) -> AMP + Phosphatidylethanolamine (ditetradecanoyl, n-C14:0) + Diphosphate  (cytosol)
   Genes: k141_41_166

2. 2-acyl-glycerophospho-ethanolamine acyltransferase (n-C16:0) (2AGPEAT160), EC 2.3.1.40
   2-Acyl-sn-glycero-3-phosphoethanolamine (n-C16:0) + ATP + Hexadecanoate (n-C16:0) -> AMP + Phosphatidylethanolamine (dihexadecanoyl, n-C16:0) + Diphosphate  (cytosol)
   Genes: k141_41_166

3. 2-acyl-glycerophospho-ethanolamine acyltransferase (n-C18:0) (2AGPEAT180), EC 2.3.1.40
   2-Acyl-sn-glycero-3-phosphoethanolamine (n-C18:0) + ATP + Octadecanoate (n-C18:0) -> AMP + Phosphatidylethanolamine (dioctadecanoyl, n-C18:0) + Diphosphate  (cytosol)
   Genes: k141_41_166

4. 2-acyl-glycerophospho-ethanolamine acyltransferase (n-C18:1) (2AGPEAT181)
   2-Acyl-sn-glycero-3-phosphoethanolamine (n-C18:1) + ATP + Octadecenoate (n-C18:1) -> AMP + Phosphatidylethanolamine (dioctadec-11-enoyl, n-C18:1) + Diphosphate  (cytosol)
   Genes: k141_41_166

5. 2-acyl-glycerophospho-glycerol acyltransferase (n-C14:0) (2AGPGAT140)
   2-Acyl-sn-glycero-3-phosphoglycerol (n-C14:0) + ATP + Tetradecanoate (n-C14:0) -> AMP + Phosphatidylglycerol (ditetradecanoyl, n-C14:0) + Diphosphate  (cytosol)
   Genes: k141_41_166

6. 2-acyl-glycerophospho-glycerol acyltransferase (n-C16:0) (2AGPGAT160)
   2-Acyl-sn-glycero-3-phosphoglycerol (n-C16:0) + ATP + Hexadecanoate (n-C16:0) -> AMP + Phosphatidylglycerol (dihexadecanoyl, n-C16:0) + Diphosphate  (cytosol)
   Genes: k141_41_166

7. Cardiolipin synthase (n-C16:0) (CLPNS160)
   2 Phosphatidylglycerol (dihexadecanoyl, n-C16:0) <-> Cardiolipin (tetrahexadecanoyl, n-C16:0) + Glycerol  (cytosol)

8. CLS
   CDP-1,2-dihexadecanoylglycerol + Phosphatidylglycerol (dihexadecanoyl, n-C16:0) <-> Cardiolipin (tetrahexadecanoyl, n-C16:0) + CMP + H+  (cytosol)

9. 2-acyl-glycerophospho-glycerol acyltransferase (n-C18:0) (2AGPGAT180)
   2-Acyl-sn-glycero-3-phosphoglycerol (n-C18:0) + ATP + Octadecanoate (n-C18:0) -> AMP + Phosphatidylglycerol (dioctadecanoyl, n-C18:0) + Diphosphate  (cytosol)
   Genes: k141_41_166

10. 2-acyl-glycerophospho-glycerol acyltransferase (n-C18:1) (2AGPGAT181)
   2-Acyl-sn-glycero-3-phosphoglycerol (n-C18:1) + ATP + Octadecenoate (n-C18:1) -> AMP + Phosphatidylglycerol (dioctadec-11-enoyl, n-C18:1) + Diphosphate  (cytosol)
   Genes: k141_41_166

11. Acyl-(acyl carrier protein):phosphate acyltransferase (C12:0) (ACPPAT120)
   Dodecanoyl-ACP (n-C12:0ACP) + H+ + Phosphate -> Acyl carrier protein + Dodecanoly-phosphate (n-C12:0)  (cytosol)

12. Acylphosphatase (C12:0) (APH120)
   Dodecanoly-phosphate (n-C12:0) + H2O -> Dodecanoate (n-C12:0) + 2 H+ + Phosphate  (cytosol)
   Genes: k141_45_3

13. 2-acyl-glycerophospho-ethanolamine acyltransferase (n-C12:0) (2AGPEAT120)
   2-Acyl-sn-glycero-3-phosphoethanolamine (n-C12:0) + ATP + Dodecanoate (n-C12:0) -> AMP + Phosphatidylethanolamine (didodecanoyl, n-C12:0) + Diphosphate  (cytosol)
   Genes: k141_41_166

14. 2-acyl-glycerophospho-glycerol acyltransferase (n-C12:0) (2AGPGAT120)
   2-Acyl-sn-glycero-3-phosphoglycerol (n-C12:0) + ATP + Dodecanoate (n-C12:0) -> AMP + Phosphatidylglycerol (didodecanoyl, n-C12:0) + Diphosphate  (cytosol)
   Genes: k141_41_166

15. Acyl-(acyl carrier protein):phosphate acyltransferase (C14:1) (ACPPAT141)
   H+ + Phosphate + Cis-tetradec-7-enoyl-[acyl-carrier protein] (n-C14:1) -> Acyl carrier protein + Tetradecanoyl-phosphate (n-C14:1)  (cytosol)

16. Acylphosphatase (C14:1) (APH141)
   H2O + Tetradecanoyl-phosphate (n-C14:1) -> 2 H+ + Phosphate + Tetradecenoate (n-C14:1)  (cytosol)
   Genes: k141_45_3

17. 2-acyl-glycerophospho-ethanolamine acyltransferase (n-C14:1) (2AGPEAT141)
   2-Acyl-sn-glycero-3-phosphoethanolamine (n-C14:1) + ATP + Tetradecenoate (n-C14:1) -> AMP + Phosphatidylethanolamine (ditetradec-7-enoyl, n-C14:1) + Diphosphate  (cytosol)
   Genes: k141_41_166

18. 2-acyl-glycerophospho-glycerol acyltransferase (n-C14:1) (2AGPGAT141)
   2-Acyl-sn-glycero-3-phosphoglycerol (n-C14:1) + ATP + Tetradecenoate (n-C14:1) -> AMP + Phosphatidylglycerol (ditetradec-7-enoyl, n-C14:1) + Diphosphate  (cytosol)
   Genes: k141_41_166

19. Acyl-(acyl carrier protein):phosphate acyltransferase (C16:1) (ACPPAT161)
   H+ + Cis-hexadec-9-enoyl-[acyl-carrier protein] (n-C16:1) + Phosphate -> Acyl carrier protein + Hexadecanoyl-phosphate (n-C16:1)  (cytosol)

20. Acylphosphatase (C16:1) (APH161)
   H2O + Hexadecanoyl-phosphate (n-C16:1) -> 2 H+ + Hexadecenoate (n-C16:1) + Phosphate  (cytosol)
   Genes: k141_45_3

21. 2-acyl-glycerophospho-ethanolamine acyltransferase (n-C16:1) (2AGPEAT161)
   2-Acyl-sn-glycero-3-phosphoethanolamine (n-C16:1) + ATP + Hexadecenoate (n-C16:1) -> AMP + Phosphatidylethanolamine (dihexadec-9enoyl, n-C16:1) + Diphosphate  (cytosol)
   Genes: k141_41_166

22. 2-acyl-glycerophospho-glycerol acyltransferase (n-C16:1) (2AGPGAT161)
   2-Acyl-sn-glycero-3-phosphoglycerol (n-C16:1) + ATP + Hexadecenoate (n-C16:1) -> AMP + Phosphatidylglycerol (dihexadec-9-enoyl, n-C16:1) + Diphosphate  (cytosol)
   Genes: k141_41_166

23. Diacylglycerol kinase (n-C14:0) (DAGK140)
   1,2-Diacyl-sn-glycerol (ditetradecanoyl, n-C14:0) + ATP -> ADP + H+ + 1,2-ditetradecanoyl-sn-glycerol 3-phosphate  (cytosol)

24. CDP-diacylglycerol synthetase (n-C14:0) (DASYN140), EC 2.7.7.41
   CTP + H+ + 1,2-ditetradecanoyl-sn-glycerol 3-phosphate -> CDP-1,2-ditetradecanoylglycerol + Diphosphate  (cytosol)
   Genes: k141_48_56

25. Phosphatidylglycerol synthase (n-C14:0) (PGSA140)
   CDP-1,2-ditetradecanoylglycerol + Glycerol 3-phosphate -> CMP + H+ + Phosphatidylglycerophosphate (ditetradecanoyl, n-C14:0)  (cytosol)
   Genes: k141_33_11 or k141_46_31

26. Diacylglycerol kinase (n-C14:1) (DAGK141)
   1,2-Diacyl-sn-glycerol (ditetradec-7-enoyl, n-C14:1) + ATP -> ADP + H+ + 1,2-ditetradec-7-enoyl-sn-glycerol 3-phosphate  (cytosol)

27. CDP-diacylglycerol synthetase (n-C14:1) (DASYN141), EC 2.7.7.41
   CTP + H+ + 1,2-ditetradec-7-enoyl-sn-glycerol 3-phosphate -> CDP-1,2-ditetradec-7-enoylglycerol + Diphosphate  (cytosol)
   Genes: k141_48_56

28. Phosphatidylglycerol synthase (n-C14:1) (PGSA141)
   CDP-1,2-ditetradec-7-enoylglycerol + Glycerol 3-phosphate -> CMP + H+ + Phosphatidylglycerophosphate (ditetradec-7-enoyl, n-C14:1)  (cytosol)
   Genes: k141_33_11 or k141_46_31

29. Diacylglycerol kinase (n-C16:0) (DAGK160), EC 2.7.1.107
   1,2-Diacyl-sn-glycerol (dihexadecanoyl, n-C16:0) + ATP -> ADP + H+ + 1,2-dihexadecanoyl-sn-glycerol 3-phosphate  (cytosol)
   Genes: k141_64_46

30. CDP-diacylglycerol synthetase (n-C16:0) (DASYN160), EC 2.7.7.41
   CTP + H+ + 1,2-dihexadecanoyl-sn-glycerol 3-phosphate -> CDP-1,2-dihexadecanoylglycerol + Diphosphate  (cytosol)
   Genes: k141_48_56

31. CDPPT160
   CDP-1,2-dihexadecanoylglycerol + Myo-Inositol -> CMP + H+ + Phosphatidyl 1D myo inositol  (cytosol)

32. Phosphatidylglycerol synthase (n-C16:0) (PGSA160), EC 2.7.8.5
   CDP-1,2-dihexadecanoylglycerol + Glycerol 3-phosphate -> CMP + H+ + Phosphatidylglycerophosphate (dihexadecanoyl, n-C16:0)  (cytosol)
   Genes: k141_33_11 or k141_46_31

33. Diacylglycerol kinase (n-C16:1) (DAGK161)
   1,2-Diacyl-sn-glycerol (dihexadec-9-enoyl, n-C16:1) + ATP -> ADP + H+ + 1,2-dihexadec-9-enoyl-sn-glycerol 3-phosphate  (cytosol)

34. CDP-diacylglycerol synthetase (n-C16:1) (DASYN161), EC 2.7.7.41
   CTP + H+ + 1,2-dihexadec-9-enoyl-sn-glycerol 3-phosphate -> CDP-1,2-dihexadec-9-enoylglycerol + Diphosphate  (cytosol)
   Genes: k141_48_56

35. Phosphatidylglycerol synthase (n-C16:1) (PGSA161), EC 2.7.8.5
   CDP-1,2-dihexadec-9-enoylglycerol + Glycerol 3-phosphate -> CMP + H+ + Phosphatidylglycerophosphate (dihexadec-9-enoyl, n-C16:1)  (cytosol)
   Genes: k141_33_11 or k141_46_31

36. Diacylglycerol kinase (n-C18:0) (DAGK180)
   1,2-Diacyl-sn-glycerol (dioctadecanoyl, n-C18:0) + ATP -> ADP + H+ + 1,2-dioctadecanoyl-sn-glycerol 3-phosphate  (cytosol)

37. CDP-diacylglycerol synthetase (n-C18:0) (DASYN180), EC 2.7.7.41
   CTP + H+ + 1,2-dioctadecanoyl-sn-glycerol 3-phosphate -> CDP-1,2-dioctadecanoylglycerol + Diphosphate  (cytosol)
   Genes: k141_48_56

38. Phosphatidylglycerol synthase (n-C18:0) (PGSA180), EC 2.7.8.5
   CDP-1,2-dioctadecanoylglycerol + Glycerol 3-phosphate -> CMP + H+ + Phosphatidylglycerophosphate (dioctadecanoyl, n-C18:0)  (cytosol)
   Genes: k141_33_11 or k141_46_31

39. Diacylglycerol kinase (n-C18:1) (DAGK181)
   1,2-Diacyl-sn-glycerol (dioctadec-11-enoyl, n-C18:1) + ATP -> ADP + H+ + 1,2-dioctadec-11-enoyl-sn-glycerol 3-phosphate  (cytosol)

40. CDP-diacylglycerol synthetase (n-C18:1) (DASYN181), EC 2.7.7.41
   CTP + H+ + 1,2-dioctadec-11-enoyl-sn-glycerol 3-phosphate -> CDP-1,2-dioctadec-11-enoylglycerol + Diphosphate  (cytosol)
   Genes: k141_48_56

41. Phosphatidylglycerol synthase (n-C18:1) (PGSA181), EC 2.7.8.5
   CDP-1,2-dioctadec-11-enoylglycerol + Glycerol 3-phosphate -> CMP + H+ + Phosphatidylglycerophosphate (dioctadec-11-enoyl, n-C18:1)  (cytosol)
   Genes: k141_33_11 or k141_46_31

42. Glycerol 3 phosphate dehydrogenase  NAD (G3PD1ir), EC 1.1.1.8, 1.1.1.94
   Dihydroxyacetone phosphate + H+ + NADH <-> Glycerol 3-phosphate + NAD+  (cytosol)
   Genes: k141_16_19

43. Glycerol-3-phosphate acyltransferase (C12:0) (G3PAT120), EC 2.3.1.15
   Dodecanoyl-ACP (n-C12:0ACP) + Glycerol 3-phosphate -> 1-dodecanoyl-sn-glycerol 3-phosphate + Acyl carrier protein  (cytosol)

44. 1-tetradecanoyl-sn-glycerol 3-phosphate O-acyltransferase (n-C12:0) (AGPAT120), EC 2.3.1.51
   1-dodecanoyl-sn-glycerol 3-phosphate + Dodecanoyl-ACP (n-C12:0ACP) -> Acyl carrier protein + 1,2-didodecanoyl-sn-glycerol 3-phosphate  (cytosol)
   Genes: k141_46_17

45. CDP-diacylglycerol synthetase (n-C12:0) (DASYN120), EC 2.7.7.41
   CTP + H+ + 1,2-didodecanoyl-sn-glycerol 3-phosphate -> CDP-1,2-didodecanoylglycerol + Diphosphate  (cytosol)
   Genes: k141_48_56

46. Phosphatidylglycerol synthase (n-C12:0) (PGSA120), EC 2.7.8.5
   CDP-1,2-didodecanoylglycerol + Glycerol 3-phosphate -> CMP + H+ + Phosphatidylglycerophosphate (didodecanoyl, n-C12:0)  (cytosol)
   Genes: k141_33_11 or k141_46_31

47. Glycerol-3-phosphate acyltransferase (C14:1) (G3PAT141), EC 2.3.1.15
   Glycerol 3-phosphate + Cis-tetradec-7-enoyl-[acyl-carrier protein] (n-C14:1) -> 1-tetradec-7-enoyl-sn-glycerol 3-phosphate + Acyl carrier protein  (cytosol)

48. 1-tetradec-7-enoyl-sn-glycerol 3-phosphate O-acyltransferase (n-C14:1) (AGPAT141), EC 2.3.1.51
   1-tetradec-7-enoyl-sn-glycerol 3-phosphate + Cis-tetradec-7-enoyl-[acyl-carrier protein] (n-C14:1) -> Acyl carrier protein + 1,2-ditetradec-7-enoyl-sn-glycerol 3-phosphate  (cytosol)
   Genes: k141_46_17

49. Glycerol-3-phosphate acyltransferase (C16:1) (G3PAT161), EC 2.3.1.15
   Glycerol 3-phosphate + Cis-hexadec-9-enoyl-[acyl-carrier protein] (n-C16:1) -> 1-hexadec-9-enoyl-sn-glycerol 3-phosphate + Acyl carrier protein  (cytosol)

50. 1-hexadec-7-enoyl-sn-glycerol 3-phosphate O-acyltransferase (n-C16:1) (AGPAT161), EC 2.3.1.51
   1-hexadec-9-enoyl-sn-glycerol 3-phosphate + Cis-hexadec-9-enoyl-[acyl-carrier protein] (n-C16:1) -> Acyl carrier protein + 1,2-dihexadec-9-enoyl-sn-glycerol 3-phosphate  (cytosol)
   Genes: k141_46_17

51. Glycerophosphodiester phosphodiesterase (Glycerophosphocholine) (GPDDA1), EC 3.1.4.2, 3.1.4.46
   Sn-Glycero-3-phosphocholine + H2O -> Choline + Glycerol 3-phosphate + H+  (cytosol)
   Genes: k141_20_39

52. Glycerophosphodiester phosphodiesterase (Glycerophosphoethanolamine) (GPDDA2), EC 3.1.4.2, 3.1.4.46
   Sn-Glycero-3-phosphoethanolamine + H2O -> Ethanolamine + Glycerol 3-phosphate + H+  (cytosol)
   Genes: k141_20_39

53. Glycerophosphodiester phosphodiesterase (Glycerophosphoserine) (GPDDA3), EC 3.1.4.46
   Glycerophosphoserine + H2O -> Glycerol 3-phosphate + H+ + L-Serine  (cytosol)
   Genes: k141_20_39

54. Glycerophosphodiester phosphodiesterase (Glycerophosphoinositol) (GPDDA5), EC 3.1.4.44
   Sn-Glycero-3-phospho-1-inositol + H2O -> Glycerol 3-phosphate + H+ + Myo-Inositol  (cytosol)
   Genes: k141_20_39

55. Lysophospholipase L2 (2-acylglycerophosphoglycerol, n-C14:1) (LPLIPAL2G141)
   2-Acyl-sn-glycero-3-phosphoglycerol (n-C14:1) + H2O -> Glycerophosphoglycerol + H+ + Tetradecenoate (n-C14:1)  (cytosol)

56. Glycerophosphodiester phosphodiesterase (Glycerophosphoglycerol) (GPDDA4), EC 3.1.4.46
   Glycerophosphoglycerol + H2O -> Glycerol 3-phosphate + Glycerol + H+  (cytosol)
   Genes: k141_20_39

57. Lysophospholipase L2 (2-acylglycerophosphoglycerol, n-C16:1) (LPLIPAL2G161)
   2-Acyl-sn-glycero-3-phosphoglycerol (n-C16:1) + H2O -> Glycerophosphoglycerol + H+ + Hexadecenoate (n-C16:1)  (cytosol)

58. Phosphatidate phosphatase (periplasmic, n-C14:1) (PAPA141pp)
   H2O + 1,2-ditetradec-7-enoyl-sn-glycerol 3-phosphate -> 1,2-Diacyl-sn-glycerol (ditetradec-7-enoyl, n-C14:1) + Phosphate  (periplasm)

59. Phosphatidate phosphatase (periplasmic, n-C16:0) (PAPA160pp), EC 3.1.3.4
   H2O + 1,2-dihexadecanoyl-sn-glycerol 3-phosphate -> 1,2-Diacyl-sn-glycerol (dihexadecanoyl, n-C16:0) + Phosphate  (periplasm)

60. Phosphatidate phosphatase (periplasmic, n-C16:1) (PAPA161pp)
   H2O + 1,2-dihexadec-9-enoyl-sn-glycerol 3-phosphate -> 1,2-Diacyl-sn-glycerol (dihexadec-9-enoyl, n-C16:1) + Phosphate  (periplasm)

61. Phosphatidylglycerol phosphate phosphatase (periplasm, n-C14:0) (PGPP120pp), EC 3.1.3.27
   H2O + Phosphatidylglycerophosphate (didodecanoyl, n-C12:0) -> Phosphatidylglycerol (didodecanoyl, n-C12:0) + Phosphate  (periplasm)

62. Phospholipase A1 (phosphatidylglycerol, n-C12:0) (periplasm) (PLIPA1G120pp)
   H2O + Phosphatidylglycerol (didodecanoyl, n-C12:0) -> 2-Acyl-sn-glycero-3-phosphoglycerol (n-C12:0) + Dodecanoate (n-C12:0) + H+  (periplasm)

63. Phospholipase A2 (phosphatidylglycerol, n-C12:0) (periplasm) (PLIPA2G120pp)
   H2O + Phosphatidylglycerol (didodecanoyl, n-C12:0) -> 1-Acyl-sn-glycero-3-phosphoglycerol (n-C12:0) + Dodecanoate (n-C12:0) + H+  (periplasm)

64. Lysophospholipase L1 (2-acylglycerophosphoglycerol, n-C12:0) (periplasm) (LPLIPAL1G120pp)
   1-Acyl-sn-glycero-3-phosphoglycerol (n-C12:0) + H2O -> Dodecanoate (n-C12:0) + Glycerophosphoglycerol + H+  (periplasm)

65. Phosphatidylglycerol phosphate phosphatase (periplasm, n-C14:0) (PGPP140pp)
   H2O + Phosphatidylglycerophosphate (ditetradecanoyl, n-C14:0) -> Phosphatidylglycerol (ditetradecanoyl, n-C14:0) + Phosphate  (periplasm)

66. Cardiolipin synthase (periplasmic, n-C14:0) (CLPNS140pp)
   2 Phosphatidylglycerol (ditetradecanoyl, n-C14:0) <-> Cardiolipin (tetratetradecanoyl, n-C14:0) + Glycerol  (periplasm)

67. Cardiolipin hydrolase (periplasm, n-C14:0) (CLPNH140pp)
   Cardiolipin (tetratetradecanoyl, n-C14:0) + H2O -> H+ + 1,2-ditetradecanoyl-sn-glycerol 3-phosphate + Phosphatidylglycerol (ditetradecanoyl, n-C14:0)  (periplasm)

68. Phosphatidate phosphatase (periplasmic, n-C14:0) (PAPA140pp)
   H2O + 1,2-ditetradecanoyl-sn-glycerol 3-phosphate -> 1,2-Diacyl-sn-glycerol (ditetradecanoyl, n-C14:0) + Phosphate  (periplasm)

69. Phospholipase A1 (phosphatidylglycerol, n-C14:0) (periplasm) (PLIPA1G140pp)
   H2O + Phosphatidylglycerol (ditetradecanoyl, n-C14:0) -> 2-Acyl-sn-glycero-3-phosphoglycerol (n-C14:0) + H+ + Tetradecanoate (n-C14:0)  (periplasm)

70. Cardiolipin synthase (periplasmic, n-C18:0) (CLPNS180pp)
   2 Phosphatidylglycerol (dioctadecanoyl, n-C18:0) <-> Cardiolipin (tetraoctadecanoyl, n-C18:0) + Glycerol  (periplasm)

71. Cardiolipin hydrolase (periplasm, n-C18:0) (CLPNH180pp)
   Cardiolipin (tetraoctadecanoyl, n-C18:0) + H2O -> H+ + 1,2-dioctadecanoyl-sn-glycerol 3-phosphate + Phosphatidylglycerol (dioctadecanoyl, n-C18:0)  (periplasm)

72. Phosphatidate phosphatase (periplasmic, n-C18:0) (PAPA180pp)
   H2O + 1,2-dioctadecanoyl-sn-glycerol 3-phosphate -> 1,2-Diacyl-sn-glycerol (dioctadecanoyl, n-C18:0) + Phosphate  (periplasm)

73. Phospholipase A1 (phosphatidylglycerol, n-C18:0) (periplasm) (PLIPA1G180pp)
   H2O + Phosphatidylglycerol (dioctadecanoyl, n-C18:0) -> 2-Acyl-sn-glycero-3-phosphoglycerol (n-C18:0) + H+ + Octadecanoate (n-C18:0)  (periplasm)

74. Cardiolipin synthase (periplasmic, n-C18:1) (CLPNS181pp)
   2 Phosphatidylglycerol (dioctadec-11-enoyl, n-C18:1) <-> Cardiolipin (tetraoctadec-11-enoyl, n-C18:1) + Glycerol  (periplasm)

75. Cardiolipin hydrolase (periplasm, n-C18:1) (CLPNH181pp)
   Cardiolipin (tetraoctadec-11-enoyl, n-C18:1) + H2O -> H+ + 1,2-dioctadec-11-enoyl-sn-glycerol 3-phosphate + Phosphatidylglycerol (dioctadec-11-enoyl, n-C18:1)  (periplasm)

76. Phosphatidate phosphatase (periplasmic, n-C18:1) (PAPA181pp)
   H2O + 1,2-dioctadec-11-enoyl-sn-glycerol 3-phosphate -> 1,2-Diacyl-sn-glycerol (dioctadec-11-enoyl, n-C18:1) + Phosphate  (periplasm)

77. Phospholipase A1 (phosphatidylglycerol, n-C18:1) (periplasm) (PLIPA1G181pp)
   H2O + Phosphatidylglycerol (dioctadec-11-enoyl, n-C18:1) -> 2-Acyl-sn-glycero-3-phosphoglycerol (n-C18:1) + H+ + Octadecenoate (n-C18:1)  (periplasm)

78. Phosphatidylglycerol phosphate phosphatase (periplasm, n-C14:1) (PGPP141pp)
   H2O + Phosphatidylglycerophosphate (ditetradec-7-enoyl, n-C14:1) -> Phosphatidylglycerol (ditetradec-7-enoyl, n-C14:1) + Phosphate  (periplasm)

79. Phospholipase A1 (phosphatidylglycerol, n-C14:1) (periplasm) (PLIPA1G141pp)
   H2O + Phosphatidylglycerol (ditetradec-7-enoyl, n-C14:1) -> 2-Acyl-sn-glycero-3-phosphoglycerol (n-C14:1) + H+ + Tetradecenoate (n-C14:1)  (periplasm)

80. Phosphatidylglycerol phosphate phosphatase (periplasm, n-C16:0) (PGPP160pp), EC 3.1.3.27
   H2O + Phosphatidylglycerophosphate (dihexadecanoyl, n-C16:0) -> Phosphatidylglycerol (dihexadecanoyl, n-C16:0) + Phosphate  (periplasm)

81. Phospholipase A1 (phosphatidylglycerol, n-C16:0) (periplasm) (PLIPA1G160pp)
   H2O + Phosphatidylglycerol (dihexadecanoyl, n-C16:0) -> 2-Acyl-sn-glycero-3-phosphoglycerol (n-C16:0) + H+ + Hexadecanoate (n-C16:0)  (periplasm)

82. Phosphatidylglycerol phosphate phosphatase (periplasm, n-C16:1) (PGPP161pp), EC 3.1.3.27
   H2O + Phosphatidylglycerophosphate (dihexadec-9-enoyl, n-C16:1) -> Phosphatidylglycerol (dihexadec-9-enoyl, n-C16:1) + Phosphate  (periplasm)

83. Phospholipase A1 (phosphatidylglycerol, n-C16:1) (periplasm) (PLIPA1G161pp)
   H2O + Phosphatidylglycerol (dihexadec-9-enoyl, n-C16:1) -> 2-Acyl-sn-glycero-3-phosphoglycerol (n-C16:1) + H+ + Hexadecenoate (n-C16:1)  (periplasm)

84. Phosphatidylglycerol phosphate phosphatase (periplasm, n-C18:0) (PGPP180pp), EC 3.1.3.27
   H2O + Phosphatidylglycerophosphate (dioctadecanoyl, n-C18:0) -> Phosphatidylglycerol (dioctadecanoyl, n-C18:0) + Phosphate  (periplasm)

85. Phosphatidylglycerol phosphate phosphatase (periplasm, n-C18:1) (PGPP181pp), EC 3.1.3.27
   H2O + Phosphatidylglycerophosphate (dioctadec-11-enoyl, n-C18:1) -> Phosphatidylglycerol (dioctadec-11-enoyl, n-C18:1) + Phosphate  (periplasm)

86. Phospholipase A1 (phosphatidylethanolamine, n-C12:0) (periplasm) (PLIPA1E120pp)
   H2O + Phosphatidylethanolamine (didodecanoyl, n-C12:0) -> 2-Acyl-sn-glycero-3-phosphoethanolamine (n-C12:0) + Dodecanoate (n-C12:0) + H+  (periplasm)

87. Phospholipase A1 (phosphatidylethanolamine, n-C14:0) (periplasm) (PLIPA1E140pp)
   H2O + Phosphatidylethanolamine (ditetradecanoyl, n-C14:0) -> 2-Acyl-sn-glycero-3-phosphoethanolamine (n-C14:0) + H+ + Tetradecanoate (n-C14:0)  (periplasm)

88. Phospholipase A1 (phosphatidylethanolamine, n-C14:1) (periplasm) (PLIPA1E141pp)
   H2O + Phosphatidylethanolamine (ditetradec-7-enoyl, n-C14:1) -> 2-Acyl-sn-glycero-3-phosphoethanolamine (n-C14:1) + H+ + Tetradecenoate (n-C14:1)  (periplasm)

89. Phospholipase A1 (phosphatidylethanolamine, n-C16:0) (periplasm) (PLIPA1E160pp), EC 3.1.1.32
   H2O + Phosphatidylethanolamine (dihexadecanoyl, n-C16:0) -> 2-Acyl-sn-glycero-3-phosphoethanolamine (n-C16:0) + H+ + Hexadecanoate (n-C16:0)  (periplasm)

90. Phospholipase A1 (phosphatidylethanolamine, n-C16:1) (periplasm) (PLIPA1E161pp)
   H2O + Phosphatidylethanolamine (dihexadec-9enoyl, n-C16:1) -> 2-Acyl-sn-glycero-3-phosphoethanolamine (n-C16:1) + H+ + Hexadecenoate (n-C16:1)  (periplasm)

91. Phospholipase A1 (phosphatidylethanolamine, n-C18:0) (periplasm) (PLIPA1E180pp), EC 3.1.1.32
   H2O + Phosphatidylethanolamine (dioctadecanoyl, n-C18:0) -> 2-Acyl-sn-glycero-3-phosphoethanolamine (n-C18:0) + H+ + Octadecanoate (n-C18:0)  (periplasm)

92. Phospholipase A1 (phosphatidylethanolamine, n-C18:1) (periplasm) (PLIPA1E181pp)
   H2O + Phosphatidylethanolamine (dioctadec-11-enoyl, n-C18:1) -> 2-Acyl-sn-glycero-3-phosphoethanolamine (n-C18:1) + H+ + Octadecenoate (n-C18:1)  (periplasm)

93. Phospholipase A2 (phosphatidate, n-C12:0) (periplasm) (PLIPA2A120pp), EC 3.1.1.4
   H2O + 1,2-didodecanoyl-sn-glycerol 3-phosphate -> 1-dodecanoyl-sn-glycerol 3-phosphate + Dodecanoate (n-C12:0) + H+  (periplasm)

94. Lysophospholipase L1 (2-acylglycerophosphotidate, n-C12:0) (periplasm) (LPLIPAL1A120pp), EC 3.1.1.5
   1-dodecanoyl-sn-glycerol 3-phosphate + H2O -> Dodecanoate (n-C12:0) + Glycerol 3-phosphate + H+  (periplasm)

Genes: k141_41_166, k141_46_17, k141_45_3, k141_64_46, k141_48_56, k141_16_19, k141_20_39, k141_33_11, k141_46_31